# Cardiolipin Biosynthesis CL(14:0/i-14:0/i-15:0/a-17:0) (SMP0277575)

Organism: Mus musculus
Category: Metabolite Pathway / Metabolic

## Description
Cardiolipin (CL) is an important component of the inner mitochondrial membrane where it constitutes about 20% of the total lipid composition. It is essential for the optimal function of numerous enzymes that are involved in mitochondrial energy metabolism (Wikipedia). Cardiolipin biosynthesis occurs mainly in the mitochondria, but there also exists an alternative synthesis route for CDP-diacylglycerol that takes place in the endoplasmic reticulum. This second route may supplement this pathway. All membrane-localized enzymes are coloured dark green in the image. First, dihydroxyacetone phosphate (or glycerone phosphate) from glycolysis is used by the cytosolic enzyme glycerol-3-phosphate dehydrogenase [NAD(+)] to synthesize sn-glycerol 3-phosphate. Second, the mitochondrial outer membrane enzyme glycerol-3-phosphate acyltransferase esterifies an acyl-group to the sn-1 position of sn-glycerol 3-phosphate to form 1-acyl-sn-glycerol 3-phosphate (lysophosphatidic acid or LPA). Third, the enzyme 1-acyl-sn-glycerol-3-phosphate acyltransferase converts LPA into phosphatidic acid (PA or 1,2-diacyl-sn-glycerol 3-phosphate) by esterifying an acyl-group to the sn-2 position of the glycerol backbone. PA is then transferred to the inner mitochondrial membrane to continue cardiolipin synthesis. Fourth, magnesium-dependent phosphatidate cytidylyltransferase catalyzes the conversion of PA into CDP-diacylglycerol. Fifth, CDP-diacylglycerol--glycerol-3-phosphate 3-phosphatidyltransferase synthesizes phosphatidylglycerophosphate (PGP). Sixth, phosphatidylglycerophosphatase and protein-tyrosine phosphatase dephosphorylates PGP to form phosphatidylglycerol (PG). Last, cardiolipin synthase catalyzes the synthesis of cardiolipin by transferring a phosphatidyl group from a second CDP-diacylglycerol to PG. It requires a divalent metal cation cofactor.

## References
PMID 3027100, PMID 3755721, PMID 3015943, PMID 1721057, PMID 16682971, PMID 16141072